A KEGG organism pathway
Organism: Helicobacter pylori v225d (Prokaryotes > Bacteria > Campylobacterota > Helicobacter)
Projected from a reference pathway through KEGG orthologs, so not all of it need apply to this organism.
Only part of this genome's gene assignments is listed here.

[Reaction sequence 1 (genes listed for only part of it)]
1. L-Aspartate => Iminoaspartate. Reaction R00481 or R07410 or R07407.
2. Iminoaspartate => Quinolinate. Quinolinate + 2 H2O + Orthophosphate <=> Iminoaspartate + Glycerone phosphate (R04292, EC 2.5.1.72). Catalysed by quinolinate synthase: nadA (HPV225_1392).
3. Quinolinate => Nicotinate D-ribonucleotide. Nicotinate D-ribonucleotide + Diphosphate + CO2 <=> Quinolinate + 5-Phospho-alpha-D-ribose 1-diphosphate (R03348, EC 2.4.2.19). Catalysed by nicotinate-nucleotide pyrophosphorylase (carboxylating): nadC (HPV225_1391).
4. Nicotinate D-ribonucleotide <=> Deamino-NAD+. ATP + Nicotinate D-ribonucleotide <=> Diphosphate + Deamino-NAD+ (R03005, EC 2.7.7.18). Catalysed by nicotinate-nucleotide adenylyltransferase: nadD (HPV225_1373).
5. Deamino-NAD+ => NAD+. ATP + Deamino-NAD+ + Ammonia <=> AMP + Diphosphate + NAD+ (R00189, EC 6.3.1.5). Catalysed by NAD+ synthase: nadE (HPV225_0348).

[Further reactions]
- Nicotinate D-ribonucleotide => Nicotinate D-ribonucleoside. Nicotinate D-ribonucleotide + H2O <=> Nicotinate D-ribonucleoside + Orthophosphate (R03346, EC 3.1.3.5). Catalysed by 5'/3'-nucleotidase: surE (HPV225_0950).
- Nicotinate D-ribonucleoside <=> Nicotinate. Nicotinate D-ribonucleoside + Orthophosphate <=> Nicotinate + alpha-D-Ribose 1-phosphate + H+ (R02295, EC 2.4.2.1). Catalysed by purine-nucleoside phosphorylase: deoD (HPV225_1203).
- Nicotinamide D-ribonucleotide <=> NAD+. ATP + Nicotinamide D-ribonucleotide <=> Diphosphate + NAD+ (R00137, EC 2.7.7.18). Catalysed by nicotinate-nucleotide adenylyltransferase: nadD.
- NAD+ => NADP+. ATP + NAD+ <=> ADP + NADP+ (R00104, EC 2.7.1.23). Catalysed by NAD+ kinase: HPV225_1467.
- NAD+ => Nicotinamide. NAD+ + Histone N6-acetyl-L-lysine + H2O <=> Nicotinamide + Histone-L-lysine + O-Acetyl-ADP-ribose + H+ (R10633, EC 2.3.1.286). Catalysed by NAD-dependent protein deacetylase/lipoamidase: HPV225_1293.
- NAD+ => Nicotinamide. NAD+ + Protein N6-acetyl-L-lysine + H2O <=> Nicotinamide + Protein lysine + O-Acetyl-ADP-ribose + H+ (R10634, EC 2.3.1.286). Catalysed by NAD-dependent protein deacetylase/lipoamidase: HPV225_1293.
- Nicotinamide D-ribonucleotide => Nicotinate D-ribonucleotide. Nicotinamide D-ribonucleotide + H2O <=> Nicotinate D-ribonucleotide + Ammonia (R02322, EC 3.5.1.42). Catalysed by nicotinamide-nucleotide amidase: HPV225_0979.
- Nicotinamide D-ribonucleotide => Nicotinamide-beta-riboside. Nicotinamide D-ribonucleotide + H2O <=> Nicotinamide-beta-riboside + Orthophosphate (R02323, EC 3.1.3.5). Catalysed by 5'/3'-nucleotidase: surE.
- Nicotinamide-beta-riboside <=> Nicotinamide. Nicotinamide-beta-riboside + Orthophosphate <=> Nicotinamide + alpha-D-Ribose 1-phosphate (R02294, EC 2.4.2.1). Catalysed by purine-nucleoside phosphorylase: deoD.

This pathway is Nicotinate and nicotinamide metabolism - Helicobacter pylori v225d.
KEGG pathway hpv00760
Class: Metabolism > Metabolism of cofactors and vitamins
